One subsystem of Bradyrhizobium_sp__Leaf396_SEED_model (roschlec/phdproject), a genome-scale metabolic model of Bradyrhizobium sp. Leaf396: 9 reactions and 12 genes.
The model file names no subsystems; reactions are grouped by the subsystem or pathway that their identifiers have in BiGG, VMH, KEGG or MetaCyc, so a group may be only a fragment of its pathway.

- CO2 + 5-Hydroxykynurenamine ⇌ H+ + 5-Hydroxykynurenine in the cytosol_0. 5-Hydroxykynurenamine decarboxy-lyase (EC 4.1.1.28), encoded by fig|1736363.4.peg.6034.
- H2O + 3-Hydroxy-L-kynurenine → L-Alanine + H+ + 3-Hydroxyanthranilate in the cytosol_0. 3-Hydroxy-L-kynurenine hydrolase (EC 3.7.1.3), encoded by fig|1736363.4.peg.153.
- 4 O2 + 2 3-Hydroxyanthranilate ⇌ 2 H2O2 + 2 H+ + 2 O2- + Cinnavalininate in the cytosol_0. Hydorogen-peroxide:hydrogen-peroxide oxidoreductase (EC 1.11.1.21, 1.11.1.6), encoded by fig|1736363.4.peg.3602 or fig|1736363.4.peg.559.
- L-Tryptophan + H+ → CO2 + Tryptamine in the cytosol_0. L-Tryptophan decarboxy-lyase (EC 4.1.1.105, 4.1.1.28), encoded by fig|1736363.4.peg.6034.
- H2O + NADP + 5-(2'-Formylethyl)-4,6-dihydroxypicolinate ⇌ NADPH + 2 H+ + 5-(2'-Carboxyethyl)-4,6-dihydroxypicolinate in the cytosol_0. rxn03366 (EC 1.2.1.-), encoded by fig|1736363.4.peg.6223 or fig|1736363.4.peg.4788.
- H2O + NAD + 5-(2'-Formylethyl)-4,6-dihydroxypicolinate ⇌ NADH + 2 H+ + 5-(2'-Carboxyethyl)-4,6-dihydroxypicolinate in the cytosol_0. rxn03365 (EC 1.2.1.-), encoded by fig|1736363.4.peg.4788 or fig|1736363.4.peg.6223.
- H+ + 5-Hydroxy-L-tryptophan ⇌ CO2 + Serotonin in the cytosol_0. 5-Hydroxy-L-tryptophan decarboxy-lyase (EC 4.1.1.28), encoded by fig|1736363.4.peg.6034.
- H2O + Indole-3-acetamide → NH3 + Indoleacetate in the cytosol_0. Indole-3-acetamide amidohydrolase (EC 3.5.1.4), encoded by (fig|1736363.4.peg.3920 or fig|1736363.4.peg.5372 or fig|1736363.4.peg.5761) or (fig|1736363.4.peg.4478 or fig|1736363.4.peg.2866).
- O2 + L-Tryptophan → N-Formylkynurenine in the cytosol_0. L-tryptophan:oxygen 2,3-oxidoreductase (decyclizing) (EC 1.13.11.11, 1.13.11.52), encoded by fig|1736363.4.peg.152 or fig|1736363.4.peg.152.

Genes: fig|1736363.4.peg.3602, fig|1736363.4.peg.559, fig|1736363.4.peg.6034, fig|1736363.4.peg.153, fig|1736363.4.peg.6223, fig|1736363.4.peg.4788, fig|1736363.4.peg.3920, fig|1736363.4.peg.5372, fig|1736363.4.peg.5761, fig|1736363.4.peg.4478, fig|1736363.4.peg.2866, fig|1736363.4.peg.152

Subsystem: Tryptophan metabolism